Ubiquinone synthesis in Homo sapiens
Subsystem of Generic genome-scale metabolic model of Homo sapiens (jyryu3161/troppo), a genome-scale metabolic model of Homo sapiens. It holds 9 reactions and 3 genes.

- 4-hydroxyphenylpyruvate + H+ + NADH → NAD+ + 4-hydroxyphenyllactate in the mitochondria. 3- (4-Hydroxyphenyl-)Lactate Formation (EC 1.1.1.222, 1.1.1.237), no gene assigned. PMID 11583838, 12232327.
- 4-hydroxyphenyllactate → H2O + 4-coumarate in the mitochondria. 4-Hydroxycinnamate Formation (EC 4.2.1.-), no gene assigned. PMID 11583838, 12232327.
- ATP + CoA + 4-coumarate → AMP + PPi + 4-coumaroyl-CoA in the mitochondria. P-Coumaroyl Coenzyme A Formation (EC 6.2.1.12), no gene assigned. PMID 11583838, 12232327.
- CoA + H2O + NAD+ + 4-coumaroyl-CoA → acetyl-CoA + H+ + NADH + 4-hydroxybenzoyl-CoA in the mitochondria. 4-Hydroxybenzoyl Coenzyme A Formation, no gene assigned. PMID 11583838, 12232327.
- H2O + 4-hydroxybenzoyl-CoA → 4-hydroxybenzoate + CoA + H+ in the mitochondria. 4-Hydroxybenzoate Formation (EC 3.1.2.23), no gene assigned. PMID 11583838, 12232327.
- 2-methoxy-6-(all-trans-decaprenyl)phenol + O2 → H2O + 2-Decaprenyl-6-Methoxy-1,4-Benzoquinone in the mitochondria. Ubiquinone Biosynthesis Monooxgenase Coq6, encoded by COQ6. PMID 11051212, 1965190, 7380842.
- SAM + 2-Decaprenyl-6-Methoxy-1,4-Benzoquinone → H+ + SAH + 2-Decaprenyl-6-Methoxy-3-Methyl-1,4-Benzoquinone in the mitochondria. Ubiquinone Biosynthesis Methyltransferase Coq5, no gene assigned. PMID 10777520, 1965190, 7380842.
- H+ + NADPH + O2 + 2-Decaprenyl-6-Methoxy-3-Methyl-1,4-Benzoquinone → H2O + NADP+ + 2-Decaprenyl-5-Hydroxy-6-Methoxy-3-Methyl-1,4-Benzoquinone in the mitochondria. Ubiquinone Biosynthesis Coq7 (EC 3.1.1.1), encoded by COQ7. PMID 11051212, 1965190, 7380842.
- SAM + 2-Decaprenyl-5-Hydroxy-6-Methoxy-3-Methyl-1,4-Benzoquinone → H+ + SAH + ubiquinone in the mitochondria. Methyltransferase Coq3, encoded by COQ3. PMID 10777520, 11051212, 1965190, 7380842.

Genes: COQ3, COQ6, COQ7